One subsystem of ModelinRefCondition_dhap (SystemsBioinformatics/cbmpy), a genome-scale metabolic model of an organism or community that the file does not name: 3 reactions.
The model file names no subsystems; reactions are grouped by the subsystem or pathway that their identifiers have in BiGG, VMH, KEGG or MetaCyc, so a group may be only a fragment of its pathway.

reaction | equation | compartment | EC | gene rule | PMID
phosphoenolpyruvate carboxylase | CO2 + H2O + Phosphoenolpyruvate -> H+ + Phosphate + Oxaloacetate | cytosol | 4.1.1.31 | - | -
inorganic diphosphatase | H2O + Diphosphate -> H+ + 2 Phosphate | cytosol | 3.6.1.1 | - | -
malic enzyme (NAD) | NADP+ + L-Malate -> CO2 + NADPH + Pyruvate | cytosol | 1.1.1.38, 1.1.1.39 | - | -

Subsystem: Anaplerotic Reactions